Vitamin B6 metabolism in Escherichia coli (strain SMS-3-5 / SECEC)
Subsystem of Path2Models BMID000000140355, a genome-scale metabolic model of Escherichia coli (strain SMS-3-5 / SECEC). It holds 18 reactions and 18 genes.
The model assigns no subsystems; reactions are grouped by the KEGG pathway of their KEGG reaction, so a group may be only a fragment of its pathway. Arrows are two-way because the pipeline did not curate directions.

1. Pyridoxamine-5'-phosphate:oxygen oxidoreductase (deaminating) (MNXR4532_i), EC 1.4.3.5
   H2O + pyridoxamine 5'-phosphate(1-) + dioxygen <=> NH4(+) + pyridoxal 5'-phosphate + hydrogen peroxide  (intracellular)
   Genes: EcSMS35_1561 or MetaCyc_GHHB_1559_MONOMER

2. Pyridoxamine:oxygen oxidoreductase (deaminating) (MNXR14875_i), EC 1.4.3.5
   H2O + dioxygen + pyridoxaminium(1+) <=> NH4(+) + hydrogen peroxide + pyridoxal  (intracellular)
   Genes: EcSMS35_1561

3. ATP:pyridoxal 5'-phosphotransferase (MNXR4538_i), EC 2.7.1.35
   H(+) + pyridoxal 5'-phosphate + ADP <=> ATP + pyridoxal  (intracellular)
   Genes: EcSMS35_1563 or EcSMS35_2574 or MetaCyc_GHHB_1561_MONOMER or MetaCyc_GHHB_2572_MONOMER

4. Pyridoxine:oxygen oxidoreductase (deaminating) (MNXR4540_i), EC 1.1.3.12, 1.4.3.5
   dioxygen + pyridoxine <=> hydrogen peroxide + pyridoxal  (intracellular)
   Genes: EcSMS35_1561

5. Pyridoxine:NADP+ 4-oxidoreductase (MNXR6914_i), EC 1.1.1.65
   H(+) + pyridoxal + NADPH <=> pyridoxine + NADP(+)  (intracellular)
   Genes: EcSMS35_1561

6. ATP:pyridoxine 5'-phosphotransferase (MNXR4539_i), EC 2.7.1.-, 2.7.1.35
   H(+) + pyridoxine 5'-phosphate(2-) + ADP <=> ATP + pyridoxine  (intracellular)
   Genes: EcSMS35_1563 or EcSMS35_2574

7. pyridoxine-5'-phosphate phosphohydrolase (MNXR4141_i), EC 3.1.3.74
   H2O + pyridoxine 5'-phosphate(2-) <=> pyridoxine + phosphate  (intracellular)
   Genes: EcSMS35_1563 or EcSMS35_2574

8. pyridoxal-5'-phosphate phosphohydrolase (MNXR4543_i), EC 3.1.3.74
   pyridoxal + phosphate <=> pyridoxal 5'-phosphate + H2O  (intracellular)
   Genes: EcSMS35_1563 or EcSMS35_2574

9. Pyridoxine 5-phosphate:oxygen oxidoreductase (MNXR4138_i), EC 1.4.3.5
   dioxygen + pyridoxine 5'-phosphate(2-) <=> pyridoxal 5'-phosphate + hydrogen peroxide  (intracellular)
   Genes: EcSMS35_1561 or MetaCyc_GHHB_1559_MONOMER

10. ATP:pyridoxal 5'-phosphotransferase (MNXR4534_i), EC 2.7.1.35
   H(+) + pyridoxamine 5'-phosphate(1-) + ADP <=> ATP + pyridoxaminium(1+)  (intracellular)
   Genes: EcSMS35_1563 or EcSMS35_2574 or MetaCyc_GHHB_1561_MONOMER or MetaCyc_GHHB_2572_MONOMER

11. pyridoxamine-5'-phosphate phosphohydrolase (MNXR3064_i), EC 3.1.3.74
   H2O + pyridoxamine 5'-phosphate(1-) <=> pyridoxaminium(1+) + phosphate  (intracellular)
   Genes: EcSMS35_1563 or EcSMS35_2574

12. pyridoxine 5'-phosphate synthase (MNXR8716_i), EC 2.6.99.2
   H(+) + 2 H2O + pyridoxine 5'-phosphate(2-) + phosphate <=> 3-ammonio-2-oxopropyl phosphate(1-) + 1-deoxy-D-xylulose 5-phosphate(2-)  (intracellular)
   Genes: EcSMS35_2717 or MetaCyc_GHHB_2715_MONOMER

13. R07406 (MNXR60406_i), EC 1.1.1.262
   2 H(+) + (2S)-2-amino-3-oxo-4-(phosphonatooxy)butanoate <=> 3-ammonio-2-oxopropyl phosphate(1-) + CO(2)  (intracellular)

14. O-Phospho-4-hydroxy-L-threonine phospho-lyase (adding water) (MNXR239_i), EC 4.2.3.1
   H2O + 4-(phosphonooxy)-L-threonine <=> 4-hydroxy-L-threonine + phosphate  (intracellular)
   Genes: EcSMS35_0003

15. NAD-dependent threonine 4-phosphate dehydrogenase (MNXR56517_i), EC 1.1.1.262
   2 H(+) + NADH(2-) + (2S)-2-amino-3-oxo-4-(phosphonatooxy)butanoate <=> 4-(phosphonooxy)-L-threonine + NAD(+)  (intracellular)
   Genes: EcSMS35_0056 or MetaCyc_GHHB_56_MONOMER

16. 4-phospho-D-erythronate:NAD+ 2-oxidoreductase (MNXR4160_i), EC 1.1.1.290
   H(+) + NADH(2-) + (R)-3-hydroxy-2-oxo-4-(phosphonatoooxy)butanoate <=> 4-O-phosphonato-D-erythronate(3-) + NAD(+)  (intracellular)
   Genes: EcSMS35_2476 or MetaCyc_GHHB_2475_MONOMER

17. D-erythrose 4-phosphate:NAD+ oxidoreductase (MNXR1822_i), EC 1.2.1.72
   H2O + D-erythrose 4-phosphate(2-) + NAD(+) <=> 2 H(+) + NADH(2-) + 4-O-phosphonato-D-erythronate(3-)  (intracellular)
   Genes: EcSMS35_3064 or MetaCyc_GHHB_3061_MONOMER

18. O-Phospho-4-hydroxy-L-threonine:2-oxoglutarate aminotransferase (MNXR32039_i), EC 2.6.1.52
   2-oxoglutarate + 4-(phosphonooxy)-L-threonine <=> (R)-3-hydroxy-2-oxo-4-(phosphonatoooxy)butanoate + L-glutamate  (intracellular)
   Genes: EcSMS35_2214 or MetaCyc_GHHB_2212_MONOMER or MetaCyc_GHHB_2234_MONOMER

Genes: EcSMS35_1561, MetaCyc_GHHB_1559_MONOMER, EcSMS35_1563, EcSMS35_2574, MetaCyc_GHHB_1561_MONOMER, MetaCyc_GHHB_2572_MONOMER, EcSMS35_0003, EcSMS35_0056, MetaCyc_GHHB_56_MONOMER, EcSMS35_2214, MetaCyc_GHHB_2212_MONOMER, MetaCyc_GHHB_2234_MONOMER, EcSMS35_2476, MetaCyc_GHHB_2475_MONOMER, EcSMS35_3064, MetaCyc_GHHB_3061_MONOMER, EcSMS35_2717, MetaCyc_GHHB_2715_MONOMER